Other glycan degradation - Altererythrobacter sp. BO-6
KEGG pathway alh00511
Organism: Altererythrobacter sp. BO-6 (Prokaryotes > Bacteria > Alphaproteobacteria > Altererythrobacter)
Genes are placed on KEGG's reference pathway by orthology. The organism may not use every step.
Class: Metabolism > Glycan biosynthesis and metabolism

Genes
* G6N82_04660: hypothetical protein [K01190; EC 3.2.1.23]
* G6N82_04665: DUF4981 domain-containing protein [K01190; EC 3.2.1.23]
